Cardiolipin Biosynthesis CL(i-14:0/16:0/18:0/25:0) (SMP0235687, PW237432)

Organism: Homo sapiens
Category: Metabolite Pathway / Metabolic

Summary
Cardiolipin (CL) is an important component of the inner mitochondrial membrane where it constitutes about 20% of the total lipid composition. It is essential for the optimal function of numerous enzymes that are involved in mitochondrial energy metabolism (Wikipedia). Cardiolipin biosynthesis occurs mainly in the mitochondria, but there also exists an alternative synthesis route for CDP-diacylglycerol that takes place in the endoplasmic reticulum. This second route may supplement this pathway. All membrane-localized enzymes are coloured dark green in the image. First, dihydroxyacetone phosphate (or glycerone phosphate) from glycolysis is used by the cytosolic enzyme glycerol-3-phosphate dehydrogenase [NAD(+)] to synthesize sn-glycerol 3-phosphate. Second, the mitochondrial outer membrane enzyme glycerol-3-phosphate acyltransferase esterifies an acyl-group to the sn-1 position of sn-glycerol 3-phosphate to form 1-acyl-sn-glycerol 3-phosphate (lysophosphatidic acid or LPA). Third, the enzyme 1-acyl-sn-glycerol-3-phosphate acyltransferase converts LPA into phosphatidic acid (PA or 1,2-diacyl-sn-glycerol 3-phosphate) by esterifying an acyl-group to the sn-2 position of the glycerol backbone. PA is then transferred to the inner mitochondrial membrane to continue cardiolipin synthesis. Fourth, magnesium-dependent phosphatidate cytidylyltransferase catalyzes the conversion of PA into CDP-diacylglycerol. Fifth, CDP-diacylglycerol--glycerol-3-phosphate 3-phosphatidyltransferase synthesizes phosphatidylglycerophosphate (PGP). Sixth, phosphatidylglycerophosphatase and protein-tyrosine phosphatase dephosphorylates PGP to form phosphatidylglycerol (PG). Last, cardiolipin synthase catalyzes the synthesis of cardiolipin by transferring a phosphatidyl group from a second CDP-diacylglycerol to PG. It requires a divalent metal cation cofactor.

Proteins
Glycerol-3-phosphate dehydrogenase [NAD(+)], cytoplasmic (GPD1, P21695); 1-Acyl-sn-glycerol-3-phosphate acyltransferase epsilon (AGPAT5, Q9NUQ2); Phosphatidate cytidylyltransferase 2 (CDS2, O95674); CDP-diacylglycerol--glycerol-3-phosphate 3-phosphatidyltransferase, mitochondrial (PGS1, Q32NB8); Phosphatidylglycerophosphatase and protein-tyrosine phosphatase 1 (PTPMT1, Q8WUK0); Cardiolipin synthase (CRLS1, Q9UJA2); Glycerol-3-phosphate acyltransferase

Genes in the diagram
GPAM

Metabolites
CDP-DG(18:0/25:0); Coenzyme A; Cytidine monophosphate; Cytidine triphosphate; Dihydroxyacetone phosphate; Glycerol 3-phosphate; Hydrogen Ion; Isotetradecanoyl-CoA; LysoPA(i-14:0/0:0); NAD; NADH; PG(16:0/16:0); Phosphate; Pyrophosphate; Water

Reactions among these elements
1. Dihydroxyacetone phosphate + NADH => Glycerol 3-phosphate + NAD; catalyst: Glycerol-3-phosphate dehydrogenase [NAD(+)], cytoplasmic (GPD1)
2. Isotetradecanoyl-CoA + Glycerol 3-phosphate => Coenzyme A + LysoPA(i-14:0/0:0); catalyst: Glycerol-3-phosphate acyltransferase (GPAM)

References
PMID 16678169, PMID 21173190, PMID 22409430, PMID 16460752, PMID 24549054, PMID 7772607, PMID 14702039, PMID 17974005